One subsystem of Path2Models BMID000000142161, a genome-scale metabolic model of Enterobacter cloacae subsp. cloacae NCTC 9394: 6 reactions and 3 genes.
The model assigns no subsystems; reactions are grouped by the KEGG pathway of their KEGG reaction, so a group may be only a fragment of its pathway. Arrows are two-way because the pipeline did not curate directions.

1. acetaldehyde:NAD+ oxidoreductase (CoA-acetylating), EC 1.2.1.10
   H(+) + NADH(2-) + acetyl-CoA(4-) ⇌ CoA + acetaldehyde + NAD(+)  (intracellular)
   Genes: ENC_07970

2. biphenyl,NADH2:oxygen oxidoreductase (2,3-hydroxylating), EC 1.14.12.18
   H(+) + NADH(2-) + biphenyl + dioxygen ⇌ (1S,2R)-3-phenylcyclohexa-3,5-diene-1,2-diol + NAD(+)  (intracellular)
   Genes: ENC_31880

3. biphenyl,NADH:oxygen oxidoreductase (2,3-hydroxylating), EC 1.14.12.18
   H(+) + biphenyl + dioxygen + NADPH ⇌ (1S,2R)-3-phenylcyclohexa-3,5-diene-1,2-diol + NADP(+)  (intracellular)
   Genes: ENC_31880

4. R05262, EC 1.14.12.18
   H(+) + dioxygen + NADPH + 4-chlorobiphenyl ⇌ NADP(+) + (1S,2R)-3-(4-chlorophenyl)cyclohexa-3,5-diene-1,2-diol  (intracellular)
   Genes: ENC_31880

5. biphenyl,NADH:oxygen oxidoreductase (2,3-hydroxylating), EC 1.14.12.18
   H(+) + NADH(2-) + dioxygen + 4-chlorobiphenyl ⇌ (1S,2R)-3-(4-chlorophenyl)cyclohexa-3,5-diene-1,2-diol + NAD(+)  (intracellular)
   Genes: ENC_31880

6. R03966, EC 5.3.2.-, 5.3.2.6
   (3E)-2-oxohex-3-enedioate ⇌ (3E)-2-oxohex-3-enedioate  (intracellular)
   Genes: ENC_09640

Genes: ENC_09640, ENC_07970, ENC_31880

Subsystem: Dioxin degradation